Benzoate degradation in Colibacter massiliensis (metagenomic species pangenome msp_1040c)
Subsystem of Gut microbiome atlas model msp_1040c, a genome-scale metabolic model of Colibacter massiliensis (metagenomic species pangenome msp_1040c). It holds 4 reactions.
The model file names no subsystems; reactions are grouped by the subsystem or pathway that their identifiers have in BiGG, VMH, KEGG or MetaCyc, so a group may be only a fragment of its pathway.

reaction | equation | compartment | EC | gene rule | PMID
(S)-3-Hydroxybutanoyl-CoA:NADP+ oxidoreductase | NADPH + H+ + Acetoacetyl-CoA -> NADP + (S)-3-Hydroxybutyryl-CoA | cytosol | 1.1.1.157 | - | -
4-Carboxymuconolactone carboxy-lyase | H+ + 4-Carboxymuconolactone <-> CO2 + 3-oxoadipate-enol-lactone | cytosol | 4.1.1.44 | - | -
4-Carboxymethylbut-3-en-4-olide enol-lactonohydrolase | H2O + 3-oxoadipate-enol-lactone -> H+ + 3-Oxoadipate | cytosol | 3.1.1.24 | - | -
rxn03864 | NADH + H+ + 2-Oxocyclohexane-1-carbonyl-CoA -> NAD + 2-Hydroxycyclohexane-1-carboxyl-CoA | cytosol | 1.1.1.- | - | -